MegaModel for ASV00175 from 6 GCFs (ModelSEED/ProjectNotebooks): genome-scale metabolic model of an organism or community that the file does not name
File ASV00175;seqs=167476;samples=896.xml in the GitHub repository ModelSEED/ProjectNotebooks.

The model has 919 reactions, 863 metabolites and 531 genes. Metabolites by compartment: cytosol 756, extracellular space 107.
The model file names no subsystems; reactions are grouped by the subsystem or pathway that their identifiers have in BiGG, VMH, KEGG or MetaCyc, so a group may be only a fragment of its pathway.

Subsystems (reactions, genes):
- Exchange/demand reaction: 118, 101
- Glycerophospholipid metabolism: 116, 16
- Cofactor and Prosthetic Group Biosynthesis: 65, 43
- Transport: 59, 50
- Nucleotide Salvage Pathway: 58, 30
- Transport, extracellular: 55, 42
- Fatty acid synthesis: 55, 7
- Alternate Carbon Metabolism: 38, 35
- Valine, leucine, and isoleucine metabolism: 22, 14
- Cell Envelope Biosynthesis: 20, 16
- Glycolysis / Gluconeogenesis: 19, 18
- Purine and Pyrimidine Biosynthesis: 19, 22
- Cell wall biosynthesis: 17, 4
- Oxidative Phosphorylation: 16, 17
- Peptide metabolism: 15, 6
- Tyrosine, Tryptophan, and Phenylalanine Metabolism: 15, 16
- Arginine and proline metabolism: 14, 11
- Pentose phosphate pathway: 14, 12
- Citric Acid Cycle: 10, 7
- Folate Metabolism: 10, 8
- Pyruvate metabolism: 8, 10
- Threonine and Lysine Metabolism: 8, 8
- Methionine and cysteine metabolism: 7, 6
- Methionine Metabolism: 7, 6
- Terpenoid backbone biosynthesis: 7, 3
- Reactions with no subsystem: 6, 5
- Starch and sucrose metabolism: 6, 4
- Alanine and Aspartate Metabolism: 4, 3
- Cysteine Metabolism: 4, 8
- Glycine, serine, alanine, and threonine metabolism: 4, 4
- Peptidoglycan Metabolism: 4, 5
- NAD Metabolism: 4, 6
- Aminosugar metabolism: 3, 3
- Amino Acid Metabolism: 3, 5
- COA SYNTHESIS: 3, 3
- Heme synthesis: 3, 4
- Glycine and Serine Metabolism: 3, 4
- Glutamate metabolism: 3, 5
- TETRAHYDROBIOPTERIN METABOLISM: 3, 1
- Inositol phosphate metabolism: 2, 2
- Energy Production and Conversion: 2, 4
- Pentose and glucuronate interconversions: 2, 4
- Nucleotide Metabolism: 2, 3
- Aminosugars metabolism: 2, 3
- Purine metabolism: 2, 2
- Phenylalanine, tyrosine and tryptophan biosynthesis: 2, 2
- Respiration: 2, 6
- Nucleotide interconversion: 2, 2
- Inositol Metabolism: 2, 2
- Teichoic acid biosynthesis: 2, 2
- Galactose metabolism: 2, 2
- Central Metabolism: 2, 2
- Tyrosine metabolism: 2, 1
- Anaplerotic Reactions: 2, 2
- Histidine metabolism: 2, 2
- Purine catabolism: 1, 2
- Propanoate metabolism: 1, 6
- Fatty Acid Degradation: 1, 1
- Lipids: 1, 1
- UREA CYCLE: 1, 1
- Butanoate metabolism: 1, 1
- ATP-driven transport: 1, 0
- Biotin metabolism: 1, 1
- Redox Metabolism: 1, 3
- Pyrimidine metabolism: 1, 1
- Glycerolipid metabolism: 1, 2
- Vitamins and Cofactor Biosynthesis: 1, 1
- Folate biosynthesis: 1, 1
- Fatty acid activation: 1, 6
- Fructose and mannose metabolism: 1, 1
- Porphyrin and chlorophyll metabolism: 1, 1
- Cholesterol metabolism: 1, 2
- Glutathione metabolism: 1, 0
- Peptidoglycan biosynthesis: 1, 3
- Methylglyoxal Metabolism: 1, 1
- Alternate Carbon and Nitrogen source, Dipeptide Metabolism: 1, 6
- Amino acids and related molecules: 1, 1
- Lysine metabolism: 1, 0
- Phenylalanine metabolism: 1, 1
- Oxidoreduction of electron transfer metabolites: 1, 14
- Nucleotides and nucleic acids: 1, 1
- Nicotinate and nicotinamide metabolism: 1, 1
- Vitamin B2 metabolism: 1, 3
- Valine, leucine and isoleucine degradation: 1, 0
- Pyrimidine synthesis: 1, 1
- Gluconeogenesis: 1, 1
- CoA Biosynthesis: 1, 1
- Purine synthesis: 1, 1
- LIPOATE METABOLISM: 1, 1
- PEP-dependent transporter: 1, 1
- Ubiquinone and other terpenoid-quinone biosynthesis: 1, 1
- ROS Detoxification: 1, 1
- Lipopolysaccharide biosynthesis: 1, 1
- Cofactor and Prosthetic Group Metabolism: 1, 1
- Thiamine metabolism: 1, 0
- Sulfur metabolism: 1, 1
- Tryptophan metabolism: 1, 2